# De Novo Triacylglycerol Biosynthesis TG(20:3(5Z,8Z,11Z)/16:1(9Z)/20:4(8Z,11Z,14Z,17Z)) (SMP0023125, PW024000)

Organism: Homo sapiens
Category: Metabolic

## Description
A triglyceride (TG, triacylglycerol, TAG, or triacylglyceride) is an ester derived from glycerol and three fatty acids. Triglycerides are the main constituents of body fat in humans and other animals, as well as vegetable fat. They are also present in the blood to enable the bidirectional transference of adipose fat and blood glucose from the liver, and are a major component of human skin oils. (Wikipedia) De novo biosynthesis of triglycerides is also known as the phosphatidic acid pathway, and it is mainly associated with the liver and adipose tissue. All membrane-localized enzymes are coloured dark green in the image. First, dihydroxyacetone phosphate (or glycerone phosphate) from glycolysis is used by the cytosolic enzyme glycerol-3-phosphate dehydrogenase [NAD(+)] to synthesize sn-glycerol 3-phosphate. Second, the mitochondrial outer membrane enzyme glycerol-3-phosphate acyltransferase esterifies an acyl-group to the sn-1 position of sn-glycerol 3-phosphate to form 1-acyl-sn-glycerol 3-phosphate (lysophosphatidic acid or LPA). The next three steps are localized to the endoplasmic reticulum membrane. The enzyme 1-acyl-sn-glycerol-3-phosphate acyltransferase converts LPA into phosphatidic acid (1,2-diacyl-sn-glycerol 3-phosphate) by esterifying an acyl-group to the sn-2 position of the glycerol backbone. Next, magnesium-dependent phosphatidate phosphatase catalyzes the conversion of phosphatidic acid into diacylglycerol. Last, the enzyme diacylglycerol O-acyltransferase synthesizes triacylglycerol from diacylglycerol and a fatty acyl-CoA.

## Proteins
Glycerol-3-phosphate acyltransferase 1, mitochondrial (GPAM, Q9HCL2); Glycerol-3-phosphate dehydrogenase [NAD(+)], cytoplasmic (GPD1, P21695); 1-acyl-sn-glycerol-3-phosphate acyltransferase alpha (AGPAT1, Q99943); Diacylglycerol O-acyltransferase 1 (DGAT1, O75907); Phosphatidate phosphatase LPIN1 (LPIN1, Q14693)

## Metabolites
Coenzyme A; DG(20:3(5Z,8Z,11Z)/16:1(9Z)/0:0); Dihydroxyacetone phosphate; Eicosatetraenoyl-CoA; Glycerol 3-phosphate; Hydrogen Ion; LPA(20:3(5Z,8Z,11Z)/0:0); Meadoyl-CoA; NAD; NADH; PA(20:3(5Z,8Z,11Z)/16:1(9Z)); Palmitoleyl-CoA; Phosphate; TG(20:3(5Z,8Z,11Z)/16:1(9Z)/20:4(8Z,11Z,14Z,17Z)); Water

## Reactions
1. NADH + Dihydroxyacetone phosphate + Hydrogen Ion => NAD + Glycerol 3-phosphate; catalyst: Glycerol-3-phosphate dehydrogenase [NAD(+)], cytoplasmic (GPD1)
2. Meadoyl-CoA + Glycerol 3-phosphate => Coenzyme A + LPA(20:3(5Z,8Z,11Z)/0:0); catalyst: Glycerol-3-phosphate acyltransferase 1, mitochondrial (GPAM)
3. LPA(20:3(5Z,8Z,11Z)/0:0) + Palmitoleyl-CoA => Coenzyme A + PA(20:3(5Z,8Z,11Z)/16:1(9Z)); catalyst: 1-acyl-sn-glycerol-3-phosphate acyltransferase alpha (AGPAT1)
4. PA(20:3(5Z,8Z,11Z)/16:1(9Z)) + Water => DG(20:3(5Z,8Z,11Z)/16:1(9Z)/0:0) + Phosphate; catalyst: Phosphatidate phosphatase LPIN1 (LPIN1)
5. DG(20:3(5Z,8Z,11Z)/16:1(9Z)/0:0) + Eicosatetraenoyl-CoA => Coenzyme A + TG(20:3(5Z,8Z,11Z)/16:1(9Z)/20:4(8Z,11Z,14Z,17Z)); catalyst: Diacylglycerol O-acyltransferase 1 (DGAT1)

## Linked pathways
Glycolysis via Dihydroxyacetone phosphate

## References
PMID 18238778, PMID 21873652, PMID 16214399, PMID 8944226, PMID 24549054, PMID 7772607, PMID 14702039, PMID 17974005